Aminobenzoate degradation in Lactiplantibacillus plantarum
Subsystem of Lactobacillus plantarum strain 43-3 (Tjmoutinho/Lactobacillus), a genome-scale metabolic model of Lactiplantibacillus plantarum. It holds 3 reactions and 2 genes.
The model file names no subsystems; reactions are grouped by the subsystem or pathway that their identifiers have in BiGG, VMH, KEGG or MetaCyc, so a group may be only a fragment of its pathway.

reaction | equation | compartment | EC | gene rule | PMID
Acylamide aminohydrolase | H2O + Benzamide => NH3 + Benzoate | cytosol | 3.5.1.4 | 1590_._191_._peg_._1641 | -
rxn03721 | H2O + DNTP <=> H+ + PNP + DETP | cytosol | 3.1.8.1 | 1590_._191_._peg_._1832 | -
rxn03837 | H2O + Paraoxon <=> H+ + PNP + Diethylphosphoric acid | cytosol | 3.1.8.1 | 1590_._191_._peg_._1832 | -

Genes: 1590_._191_._peg_._1641, 1590_._191_._peg_._1832